One subsystem of AGORA2 Paeniclostridium sordellii 8483, a genome-scale metabolic model of Paeniclostridium sordellii 8483, version 2.01: 8 reactions and 9 genes.
Reactions are grouped by the subsystem they have in other AGORA2 strains.

1. 5aizc decarboxylase, EC 4.1.1.21
   5-amino-1-(5-phospho-D-ribosyl)imidazole-4-carboxylate + H+ → 5-amino-1-(5-phospho-D-ribosyl)imidazole + CO2  (cytoplasm)
   Genes: (Paeniclostridium_sordellii_8483__.RAST.CDS.1956 and unknown gene) or Paeniclostridium_sordellii_8483__.RAST.CDS.1956

2. Purine-Nucleoside Phosphorylase (Deoxyadenosine), EC 2.4.2.1
   2-deoxyadenosine + phosphate ⇌ 2-Deoxy-D-ribose 1-phosphate + Adenine  (cytoplasm)
   Genes: Paeniclostridium_sordellii_8483__.RAST.CDS.2197 or Paeniclostridium_sordellii_8483__.RAST.CDS.1466 or Paeniclostridium_sordellii_8483__.RAST.CDS.11 or Paeniclostridium_sordellii_8483__.RAST.CDS.285

3. Purine-Nucleoside Phosphorylase (Deoxyguanosine), EC 2.4.2.1, 2.4.2.4
   Deoxyguanosine + phosphate ⇌ 2-Deoxy-D-ribose 1-phosphate + Guanine  (cytoplasm)
   Genes: Paeniclostridium_sordellii_8483__.RAST.CDS.2197 or Paeniclostridium_sordellii_8483__.RAST.CDS.11 or Paeniclostridium_sordellii_8483__.RAST.CDS.1466 or Paeniclostridium_sordellii_8483__.RAST.CDS.285

4. Purine-Nucleoside Phosphorylase (Deoxyinosine), EC 2.4.2.1, 2.4.2.4
   Deoxyinosine + phosphate ⇌ 2-Deoxy-D-ribose 1-phosphate + Hypoxanthine  (cytoplasm)
   Genes: Paeniclostridium_sordellii_8483__.RAST.CDS.285 or Paeniclostridium_sordellii_8483__.RAST.CDS.2197 or Paeniclostridium_sordellii_8483__.RAST.CDS.1466 or Paeniclostridium_sordellii_8483__.RAST.CDS.11

5. Purine-Nucleoside Phosphorylase (Inosine), EC 2.4.2.1, 2.4.2.15
   Inosine + phosphate ⇌ Hypoxanthine + alpha-D-Ribose 1-phosphate  (cytoplasm)
   Genes: Paeniclostridium_sordellii_8483__.RAST.CDS.11 or Paeniclostridium_sordellii_8483__.RAST.CDS.1466 or Paeniclostridium_sordellii_8483__.RAST.CDS.2197 or Paeniclostridium_sordellii_8483__.RAST.CDS.285

6. Purine-Nucleoside Phosphorylase (Guanosine), EC 2.4.2.1, 2.4.2.15
   Guanosine + phosphate ⇌ Guanine + alpha-D-Ribose 1-phosphate  (cytoplasm)
   Genes: Paeniclostridium_sordellii_8483__.RAST.CDS.285 or Paeniclostridium_sordellii_8483__.RAST.CDS.2197 or Paeniclostridium_sordellii_8483__.RAST.CDS.1466 or Paeniclostridium_sordellii_8483__.RAST.CDS.11

7. Guanine Deaminase, EC 3.5.4.3
   Guanine + H2O + H+ → Ammonium + Xanthine  (cytoplasm)
   Genes: Paeniclostridium_sordellii_8483__.RAST.CDS.1840

8. Xanthine phosphoribosyltransferase, reversible, EC 2.4.2.22, 2.4.2.8
   Diphosphate + Xanthosine 5-phosphate ⇌ 5-Phospho-alpha-D-ribose 1-diphosphate + Xanthine  (cytoplasm)
   Genes: Paeniclostridium_sordellii_8483__.RAST.CDS.2958 or Paeniclostridium_sordellii_8483__.RAST.CDS.157 or Paeniclostridium_sordellii_8483__.RAST.CDS.1167

Subsystem: Purine catabolism